Lipopolysaccharide biosynthesis in Varibaculum cambriense DSM 15806
Subsystem of AGORA 1.03 Varibaculum cambriense DSM 15806, a genome-scale metabolic model of Varibaculum cambriense DSM 15806. It holds 29 reactions and 1 gene.

reaction | equation | compartment | EC | gene rule | PMID
KDOS: 3-Deoxy-D-manno-octulosonate synthase | D-Arabinose + pyruvate → 3-Deoxy-D-manno-2-octulosonate | cytosol | - | unknown gene | -
KDOCT2: 3-deoxy-manno-octulosonate cytidylyltransferase | CTP + 3-Deoxy-D-manno-2-octulosonate → CMP-3-deoxy-D-manno-octulosonate + Diphosphate | cytosol | 2.7.7.38 | g.207318.CDS.20 | -
CDOSKT: 3-deoxy-D-manno-octulosonic acid transferase | CMP-3-deoxy-D-manno-octulosonate + KDO-lipid IV(A) ⇌ CMP + H+ + KDO(2)-lipid IV(A) | cytosol | - | unknown gene | -
EDTXS1: Endotoxin Synthesis (lauroyl transferase) | Dodecanoyl-ACP (n-C12:0ACP) + KDO(2)-lipid IV(A) → acyl carrier protein + KDO(2)-lipid IV(A) with laurate | cytosol | 2.3.1.241 | unknown gene | -
EDTXS2: Endotoxin Synthesis (myristoyl transferase) | KDO(2)-lipid IV(A) with laurate + Myristoyl-ACP (n-C14:0ACP) → acyl carrier protein + KDO(2)-lipid (A) | cytosol | 2.3.1.243 | unknown gene | -
HEPT1: heptosyltransferase I (LPS core synthesis) | ADP-L-glycero-D-manno-heptose + KDO(2)-lipid (A) → ADP + H+ + heptosyl-kdo2-lipidA | cytosol | 2.4 | unknown gene | -
HEPT2: heptosyltransferase II (LPS core synthesis) | ADP-L-glycero-D-manno-heptose + heptosyl-kdo2-lipidA → ADP + H+ + heptosyl-heptosyl-kdo2-lipidA | cytosol | 2 | unknown gene | -
HEPK1: LPS heptose kinase I (LPS core synthesis) | ATP + heptosyl-heptosyl-kdo2-lipidA → ADP + H+ + phospho-heptosyl-heptosyl-kdo2-lipidA | cytosol | - | unknown gene | -
HEPT3: heptosyltransferase III (LPS core synthesis) | ADP-L-glycero-D-manno-heptose + phospho-heptosyl-heptosyl-kdo2-lipidA → ADP + H+ + heptosyl-phospho-heptosyl-heptosyl-kdo2-lipidA | cytosol | - | unknown gene | -
HEPK2: LPS heptose kinase II (LPS core synthesis) | ATP + heptosyl-phospho-heptosyl-heptosyl-kdo2-lipidA → ADP + H+ + phospho-heptosyl-phospho-heptosyl-heptosyl-kdo2-lipidA | cytosol | - | unknown gene | -
MOAT3C: 3-deoxy-D-manno-octulosonic acid transferase III (LPS core biosynthesis) | CMP-3-deoxy-D-manno-octulosonate + phospho-heptosyl-phospho-heptosyl-heptosyl-kdo2-lipidA → CMP + H+ + kdo-phospho-heptosyl-phospho-heptosyl-heptosyl-kdo2-lipidA | cytosol | - | unknown gene | -
RHAT1: rhamnosyltransferase I (LPS core biosynthesis) | dTDP-L-rhamnose + kdo-phospho-heptosyl-phospho-heptosyl-heptosyl-kdo2-lipidA → dTDP + H+ + inner core oligosaccharide lipid A (E coli) | cytosol | - | unknown gene | -
GLCTR1: glucosyltransferase I (LPS core synthesis) | inner core oligosaccharide lipid A (E coli) + UDPglucose → glucosyl-inner core oligosaccharide lipid A + H+ + UDP | cytosol | - | unknown gene | -
GALT1: galactosyltransferase I (LPS core synthesis) | glucosyl-inner core oligosaccharide lipid A + UDPglucose → galactosyl-glucosyl-inner core oligosaccharide lipid A + H+ + UDP | cytosol | - | unknown gene | -
GLCTR2: glucosyltransferase II (LPS core synthesis) | galactosyl-glucosyl-inner core oligosaccharide lipid A + UDPglucose → glucosyl-galactosyl-glucosyl-inner core oligosaccharide lipid A + H+ + UDP | cytosol | - | unknown gene | -
GLCTR3: glucosyltransferase III (LPS core synthesis) | glucosyl-galactosyl-glucosyl-inner core oligosaccharide lipid A + UDPglucose → glucosyl-glucosyl-galactosyl-glucosyl-inner core oligosaccharide lipid A + H+ + UDP | cytosol | - | unknown gene | -
HEPT4: heptosyltransferase IV (LPS core synthesis) | ADP-L-glycero-D-manno-heptose + glucosyl-glucosyl-galactosyl-glucosyl-inner core oligosaccharide lipid A → ADP + core oligosaccharide lipid A + H+ | cytosol | 2.4.1.56 | unknown gene | -
MOAT: 3-deoxy-D-manno-octulosonic acid transferase | CMP-3-deoxy-D-manno-octulosonate + 2,3,23-Tetrakis(beta-hydroxymyristoyl)-D-glucosaminyl-1,6-beta-D-glucosamine 1,4-bisphosphate → CMP + H+ + KDO-lipid IV(A) | cytosol | 2.4.99.12 | unknown gene | -
S7PIr: sedoheptulose 7-phosphate isomerase (reversible) | Sedoheptulose 7-phosphate ⇌ D-Glycero-D-manno-heptose 7-phosphate | cytosol | - | unknown gene | -
GMHEPK: D-glycero-D-manno-heptose 7-phosphate kinase | ATP + D-Glycero-D-manno-heptose 7-phosphate → ADP + D-Glycero-D-manno-heptose 1,7-bisphosphate + H+ | cytosol | - | unknown gene | -
GMHEPPA: D-glycero-D-manno-heptose 1,7-bisphosphate phosphatase | D-Glycero-D-manno-heptose 1,7-bisphosphate + H2O → D-Glycero-D-manno-heptose 1-phosphate + phosphate | cytosol | - | unknown gene | -
GMHEPAT: D-glycero-D-manno-hepose 1-phosphate adenyltransferase | ATP + D-Glycero-D-manno-heptose 1-phosphate + H+ → ADP-D-glycero-D-manno-heptose + Diphosphate | cytosol | 2.7.7.70 | unknown gene | -
AGMHE: ADP-D-glycero-D-manno-heptose epimerase | ADP-D-glycero-D-manno-heptose → ADP-L-glycero-D-manno-heptose | cytosol | 5.1.3.20 | unknown gene | -
TDPDRRr: dTDP-4-dehydrorhamnose reductase, reversible | dTDP-4-dehydro-6-deoxy-L-mannose(2-) + H+ + NADPH ⇌ dTDP-L-rhamnose + NADP+ | cytosol | - | unknown gene | -
UHGADA: UDP-3-O-acetylglucosamine deacetylase | H2O + UDP-3-O-(3-hydroxytetradecanoyl)-N-acetylglucosamine → acetate + UDP-3-O-(3-hydroxytetradecanoyl)-D-glucosamine | cytosol | 3.5.1.108 | unknown gene | -
U23GAAT: UDP-3-O-(3-hydroxymyristoyl)glucosamine acyltransferase | (R)-3-Hydroxytetradecanoyl-[acyl-carrier protein] + UDP-3-O-(3-hydroxytetradecanoyl)-D-glucosamine → acyl carrier protein + H+ + UDP-2,3-bis(3-hydroxytetradecanoyl)glucosamine | cytosol | 2.3.1.191 | unknown gene | -
LPADSS: Lipid A disaccaride synthase | 2,3-Bis(3-hydroxytetradecanoyl)-beta-D-glucosaminyl 1-phosphate + UDP-2,3-bis(3-hydroxytetradecanoyl)glucosamine → H+ + Lipid A Disaccharide + UDP | cytosol | 2.4.1.182 | unknown gene | -
TDSK: Tetraacyldisaccharide 4kinase | ATP + Lipid A Disaccharide → ADP + H+ + 2,3,23-Tetrakis(beta-hydroxymyristoyl)-D-glucosaminyl-1,6-beta-D-glucosamine 1,4-bisphosphate | cytosol | 2.7.1.130 | unknown gene | -
USHD: UDP-sugar hydrolase | H2O + UDP-2,3-bis(3-hydroxytetradecanoyl)glucosamine → 2 H+ + 2,3-Bis(3-hydroxytetradecanoyl)-beta-D-glucosaminyl 1-phosphate + UMP | cytosol | 3.6.1.54 | unknown gene | -